Path2Models BMID000000140355: Naphthalene degradation
Organism: Escherichia coli (strain SMS-3-5 / SECEC)
2 reactions and 4 genes.
The model assigns no subsystems; reactions are grouped by the KEGG pathway of their KEGG reaction, so a group may be only a fragment of its pathway. Arrows are two-way because the pipeline did not curate directions.

reaction | equation | compartment | EC | gene rule | PMID
MNXR16994_i: 1-hydroxymethylnaphthalene:NAD+ oxidoreductase | H(+) + NADH(2-) + 1-naphthaldehyde <-> (1-naphthyl)methanol + NAD(+) | intracellular | 1.1.1.1 | EcSMS35_0387 or EcSMS35_1696 or EcSMS35_1901 or EcSMS35_3917 | -
MNXR12173_i: (2-naphthyl)methanol:NAD+ oxidoreductase | H(+) + NADH(2-) + 2-naphthaldehyde <-> (2-naphthyl)methanol + NAD(+) | intracellular | 1.1.1.1, 1.1.1.90 | EcSMS35_0387 or EcSMS35_1696 or EcSMS35_1901 or EcSMS35_3917 | -